A KEGG organism pathway
Organism: Acinetobacter baumannii AC29 (Prokaryotes > Bacteria > other Gammaproteobacteria > Acinetobacter)
Genes are placed on KEGG's reference pathway by orthology. The organism may not use every step.

Reaction sequence 1 (genes listed for only part of it)
(1) Triacylglycerol => 1,2-Diacyl-sn-glycerol. Triacylglycerol + H2O <=> 1,2-Diacyl-sn-glycerol + Fatty acid (R02250, EC 3.1.1.3). Catalysed by triacylglycerol lipase: BL01_10345.
(2) 1,2-Diacyl-sn-glycerol => 1-Acylglycerol. 1,2-Diacyl-sn-glycerol + H2O <=> 1-Acylglycerol + Fatty acid (R02687, EC 3.1.1.3). Catalysed by triacylglycerol lipase: BL01_10345.
(3) 1-Acylglycerol => Glycerol. Reaction R01351. No gene is listed for this step.

Further reactions
  sn-Glycerol 3-phosphate => 1-Acyl-sn-glycerol 3-phosphate. sn-Glycerol 3-phosphate + Acyl-CoA <=> 1-Acyl-sn-glycerol 3-phosphate + CoA (R00851, EC 2.3.1.15). Catalysed by glycerol-3-phosphate O-acyltransferase: BL01_03825.
  1,2-Diacyl-sn-glycerol => Triacylglycerol. Triacylglycerol + CoA <=> 1,2-Diacyl-sn-glycerol + Acyl-CoA (R02251, EC 2.3.1.20). Catalysed by wax synthase / diacylglycerol O-acyltransferase: BL01_05455.
  Glycerol => sn-Glycerol 3-phosphate. ATP + Glycerol <=> ADP + sn-Glycerol 3-phosphate (R00847, EC 2.7.1.30). Catalysed by glycerol kinase: glpK (BL01_05635).
  1,2-Diacyl-sn-glycerol => Phosphatidate. ATP + 1,2-Diacyl-sn-glycerol <=> ADP + Phosphatidate (R02240, EC 2.7.1.107). Catalysed by diacylglycerol kinase (ATP): BL01_05675.
  D-Glyceraldehyde <=> D-Glycerate. D-Glyceraldehyde + NAD+ + H2O <=> D-Glycerate + NADH + H+ (R01752, EC 1.2.1.3). Catalysed by aldehyde dehydrogenase (NAD+): BL01_04855.
  D-Glycerate => 2-Phospho-D-glycerate. D-Glycerate + ATP <=> 2-Phospho-D-glycerate + ADP (R08572, EC 2.7.1.165). Catalysed by glycerate 2-kinase: BL01_05780.
  Glycerol <=> D-Glyceraldehyde. Glycerol + NADP+ <=> D-Glyceraldehyde + NADPH + H+ (R01041, EC 1.1.1.2). Catalysed by alcohol dehydrogenase (NADP+): BL01_16035.

This pathway is Glycerolipid metabolism - Acinetobacter baumannii AC29.
KEGG pathway abw00561
Class: Metabolism > Lipid metabolism
